One subsystem of Path2Models BMID000000141573, a genome-scale metabolic model of Burkholderia mallei (strain ATCC 23344): 16 reactions and 24 genes.
The model assigns no subsystems; reactions are grouped by the KEGG pathway of their KEGG reaction, so a group may be only a fragment of its pathway. Arrows are two-way because the pipeline did not curate directions.

reaction | equation | compartment | EC | gene rule | PMID
6-phospho-D-gluconate:NADP+ 2-oxidoreductase (decarboxylating) | CO(2) + D-ribulose 5-phosphate(2-) + NADPH <=> 6-phosphonatooxy-D-gluconate + NADP(+) | intracellular | 1.1.1.-, 1.1.1.44 | BMAA0420 | -
D-glucose-6-phosphate:NADP+ 1-oxidoreductase | H(+) + 6-O-phosphono-D-glucono-1,5-lactone + NADPH <=> NADP(+) + beta-D-glucose 6-phosphate(2-) | intracellular | 1.1.1.49 | BMA2130 | -
Isocitrate:NADP+ oxidoreductase (decarboxylating) | CO(2) + 2-oxoglutarate + NADPH <=> NADP(+) + isocitrate(3-) | intracellular | 1.1.1.42 | BMA0486 | -
glutathione:NADP+ oxidoreductase | H(+) + glutathione disulfide(2-) + NADPH <=> NADP(+) + 2 glutathione | intracellular | 1.6.4.2, 1.8.1.7 | BMA3362 | -
glutathione:hydrogen-peroxide oxidoreductase | hydrogen peroxide + 2 glutathione <=> glutathione disulfide(2-) + 2 H2O | intracellular | 1.11.1.9 | BMA1571 | -
gamma-L-glutamyl-L-cysteine:glycine ligase (ADP-forming) | H(+) + glutathione + ADP + phosphate <=> glycine + ATP + L-gamma-glutamyl-L-cysteinate(1-) | intracellular | 6.3.2.3 | BMA3214 | -
L-glutamate:L-cysteine gamma-ligase (ADP-forming) | H(+) + L-gamma-glutamyl-L-cysteinate(1-) + ADP + phosphate <=> ATP + L-cysteine zwitterion + L-glutamate | intracellular | 6.3.2.2 | BMA0117 or BMA3215 | -
L-cysteinylglycine dipeptidase | H2O + L-cysteinylglycine <=> glycine + L-cysteine zwitterion | intracellular | 3.4.11.1, 3.4.11.2, 3.4.11.23, 3.4.13.-, 3.4.13.18, 3.4.13.3 | BMA0466 or BMA2818 or BMA0672 | -
R04951 | H2O + R-S-Cysteinylglycine <=> S-alkyl-L-cysteine + glycine | intracellular | 3.4.11.1, 3.4.11.2, 3.4.11.23, 3.4.13.- | BMA0466 or BMA2818 or BMA0672 | -
(5-Glutamyl)-peptide:amino-acid 5-glutamyltransferase | H2O + R-S-Glutathione <=> H(+) + R-S-Cysteinylglycine + L-glutamate | intracellular | 2.3.2.2 | BMA0245 or BMA3237 or BMAA0996 | -
glutathione gamma-glutamylaminopeptidase | H2O + glutathione <=> L-cysteinylglycine + L-glutamate | intracellular | 2.3.2.2, 3.4.11.4, 3.4.19.13 | BMA0245 or BMA3237 or BMAA0996 | -
glutathione:L-amino-acid 5-glutamyltransferase | H(+) + an L-amino acid + glutathione <=> 5-L-glutamyl amino acid + L-cysteinylglycine | intracellular | 2.3.2.2 | BMA0245 or BMA3237 or BMAA0996 | -
RX:glutathione R-transferase | hexyl group + R-S-Glutathione <=> glutathione + RX | intracellular | 2.5.1.18 | BMA0597 or BMA1151 or BMA1802 or BMA2345 or BMA2361 or BMA3316 or BMAA0014 or BMAA0107 or BMAA0827 | -
S-adenosylmethioninamine:spermidine 3-aminopropyltransferase | H(+) + 5'-S-methyl-5'-thioadenosine + spermine(4+) <=> spermidine(3+) + S-adenosylmethioninaminium | intracellular | 2.5.1.16, 2.5.1.22 | BMA2470 | -
S-adenosylmethioninamine:putrescine 3-aminopropyltransferase | H(+) + spermidine(3+) + 5'-S-methyl-5'-thioadenosine <=> putrescine + S-adenosylmethioninaminium | intracellular | 2.5.1.16 | BMA2470 | -
S-adenosylmethioninamine:cadaverine 3-aminopropyltransferase | H(+) + 5'-S-methyl-5'-thioadenosine + aminopropylcadaverine <=> S-adenosylmethioninaminium + cadaverine | intracellular | 2.5.1.16 | BMA2470 | -

Subsystem: Glutathione metabolism